Ubiquinone and other terpenoid-quinone biosynthesis in Lactiplantibacillus pentosus
Subsystem of Lactobacillus pentosus strain RI-031 (Tjmoutinho/Lactobacillus), a genome-scale metabolic model of Lactiplantibacillus pentosus. It holds 7 reactions and 7 genes.
The model file names no subsystems; reactions are grouped by the subsystem or pathway that their identifiers have in BiGG, VMH, KEGG or MetaCyc, so a group may be only a fragment of its pathway.

- 2-Oxoglutarate + L-Tyrosine <=> L-Glutamate + p-hydroxyphenylpyruvate in the cytosol. L-Tyrosine:2-oxoglutarate aminotransferase (EC 2.6.1.1, 2.6.1.5, 2.6.1.57), encoded by (1589_._20_._peg_._143 or 1589_._20_._peg_._145 or 1589_._20_._peg_._2988 or 1589_._20_._peg_._3097 or 1589_._20_._peg_._3400 or 1589_._20_._peg_._993) or 1589_._20_._peg_._2433.
- S-Adenosyl-L-methionine + 2-Octaprenyl-6-methoxy-1,4-benzoquinone => S-Adenosyl-homocysteine + H+ + 2-Octaprenyl-3-methyl-6-methoxy-1,4-benzoquinone in the cytosol. rxn03397_c (EC 2.1.1.201), no gene assigned.
- NADPH + O2 + H+ + 2-Octaprenyl-3-methyl-6-methoxy-1,4-benzoquinone => H2O + NADP + 2-Octaprenyl-3-methyl-5-hydroxy-6-methoxy-1,4-benzoquinone in the cytosol. 2-Octaprenyl-3-methyl-6-methoxy-1,4-benzoquinone ,NADPH2:oxygen oxidoreductase (EC 1.14.13.-), no gene assigned.
- S-Adenosyl-L-methionine + 2-Octaprenyl-3-methyl-5-hydroxy-6-methoxy-1,4-benzoquinone => S-Adenosyl-homocysteine + H+ + Ubiquinone-8 in the cytosol. 3-demethylubiquinone-9 3-o-methyltransferase (EC 2.1.1.64), no gene assigned.
- S-Adenosyl-L-methionine + 2-Octaprenyl-6-hydroxyphenol => S-Adenosyl-homocysteine + H+ + 2-Octaprenyl-6-methoxyphenol in the cytosol. S-adenosyl-L-methionine:3-(all-trans-octaprenyl)benzene-1,2-diol 2-O-methyltransferase (EC 2.1.1.222), no gene assigned.
- 4-Hydroxybenzoate + Farnesylfarnesylgeraniol => PPi + H+ + 3-Octaprenyl-4-hydroxybenzoate in the cytosol. all-trans-octaprenyl-diphosphate:4-hydroxybenzoate 3-octaprenyltransferase (EC 2.5.1.-, 2.5.1.39), no gene assigned.
- H+ + 3-Octaprenyl-4-hydroxybenzoate => CO2 + 2-Octaprenylphenol in the cytosol. 3-octaprenyl-4-hydroxybenzoate carboxy-lyase (EC 4.1.1.-), no gene assigned.